778 (emmaatlls/git_repository_emma): Histidine metabolism
Organism: an organism or community that the file does not name
16 reactions and 19 genes.
The model file names no subsystems; reactions are grouped by the subsystem or pathway that their identifiers have in BiGG, VMH, KEGG or MetaCyc, so a group may be only a fragment of its pathway.

1. Phosphoribosylpyrophosphate synthetase (PRPPS), EC 2.7.6.1
   ATP + Alpha-D-Ribose 5-phosphate ⇌ AMP + H+ + 5-Phospho-alpha-D-ribose 1-diphosphate  (cytosol)
   Genes: CMBLPF_02931

2. ATP phosphoribosyltransferase (ATPPRT), EC 2.4.2.17
   ATP + 5-Phospho-alpha-D-ribose 1-diphosphate → Diphosphate + 1-(5-Phosphoribosyl)-ATP  (cytosol)
   Genes: CMBLPF_00922

3. Phosphoribosyl-ATP pyrophosphatase (PRATPP), EC 3.6.1.31
   H2O + 1-(5-Phosphoribosyl)-ATP → H+ + Diphosphate + 1-(5-Phosphoribosyl)-AMP  (cytosol)
   Genes: CMBLPF_01727 or CMBLPF_04266

4. Phosphoribosyl-AMP cyclohydrolase (PRAMPC), EC 3.5.4.19
   H2O + 1-(5-Phosphoribosyl)-AMP → 1-(5-Phosphoribosyl)-5-[(5-phosphoribosylamino)methylideneamino]imidazole-4-carboxamide  (cytosol)
   Genes: CMBLPF_01727 or CMBLPF_04266

5. 1-(5-phosphoribosyl)-5-[(5-phosphoribosylamino)methylideneamino)imidazole-4-carboxamide isomerase (PRMICI), EC 5.3.1.16
   1-(5-Phosphoribosyl)-5-[(5-phosphoribosylamino)methylideneamino]imidazole-4-carboxamide ⇌ 5-[(5-phospho-1-deoxyribulos-1-ylamino)methylideneamino]-1-(5-phosphoribosyl)imidazole-4-carboxamide  (cytosol)
   Genes: CMBLPF_04268

6. Imidazole-glycerol-3-phosphate synthase (IG3PS), EC 2.4.2.-, 4.1.3.-
   L-Glutamine + 5-[(5-phospho-1-deoxyribulos-1-ylamino)methylideneamino]-1-(5-phosphoribosyl)imidazole-4-carboxamide → 5-Amino-1-(5-Phospho-D-ribosyl)imidazole-4-carboxamide + D-erythro-1-(Imidazol-4-yl)glycerol 3-phosphate + L-Glutamate + H+  (cytosol)
   Genes: CMBLPF_04267 or CMBLPF_04269 or (CMBLPF_04267 and CMBLPF_04269)

7. Imidazoleglycerol-phosphate dehydratase (IGPDH), EC 4.2.1.19
   D-erythro-1-(Imidazol-4-yl)glycerol 3-phosphate → H2O + 3-(Imidazol-4-yl)-2-oxopropyl phosphate  (cytosol)
   Genes: CMBLPF_04271

8. Histidinol-phosphate transaminase (HSTPT), EC 2.6.1.9
   L-Glutamate + 3-(Imidazol-4-yl)-2-oxopropyl phosphate → 2-Oxoglutarate + L-Histidinol phosphate  (cytosol)
   Genes: CMBLPF_01307 or CMBLPF_03394

9. Histidinol-phosphatase (HISTP), EC 3.1.3.15
   H2O + L-Histidinol phosphate → L-Histidinol + Phosphate  (cytosol)
   Genes: CMBLPF_04271 or CMBLPF_05535

10. Histidinol dehydrogenase, cytosol (HDH), EC 1.1.1.23
   H2O + L-Histidinol + 2 NAD+ → 3 H+ + L-Histidine + 2 NADH  (cytosol)
   Genes: CMBLPF_00680

11. Histidase r (HISDr), EC 4.3.1.3
   L-Histidine → Ammonium + Urocanate  (cytosol)
   Genes: CMBLPF_03732 or CMBLPF_03740

12. Urocanase (URCN), EC 4.2.1.49
   H2O + Urocanate → 4-Imidazolone-5-propanoate  (cytosol)
   Genes: CMBLPF_02724 or CMBLPF_03734

13. Imidazolonepropionase (IZPN), EC 3.5.2.7
   4-Imidazolone-5-propanoate + H2O → N-Formimidoyl-L-glutamate  (cytosol)
   Genes: CMBLPF_03731

14. N formimino L glutamate inimohydrolase (FORGLUIH2)
   N-Formimidoyl-L-glutamate + H2O + H+ → N-Formyl-L-glutamate + Ammonium  (cytosol)
   Genes: CMBLPF_03730

15. N Formyl L glutamate amidohydrolase (NFORGLUAH2)
   N-Formyl-L-glutamate + H2O → Formate + L-Glutamate + H+  (cytosol)
   Genes: CMBLPF_03733

16. Histidinol dehydrogenase (HISTD), EC 1.1.1.23
   H2O + L-Histidinol + 2 NAD+ → 3 H+ + L-Histidine + 2 NADH  (cytosol)
   Genes: CMBLPF_00680

Genes: CMBLPF_00922, CMBLPF_03730, CMBLPF_00680, CMBLPF_03732, CMBLPF_03740, CMBLPF_04271, CMBLPF_05535, CMBLPF_01307, CMBLPF_03394, CMBLPF_04267, CMBLPF_04269, CMBLPF_03731, CMBLPF_03733, CMBLPF_01727, CMBLPF_04266, CMBLPF_04268, CMBLPF_02931, CMBLPF_02724, CMBLPF_03734